Lactobacillus rhamnosus strain 708_LRHA (Tjmoutinho/Lactobacillus): Exchange and demand reactions
Organism: Lacticaseibacillus rhamnosus
106 reactions.

Boundary reactions, extracellular, both ways: H+; L-methionine R-oxide; Pb; Glycine; L-alanylglycine; ala-L-Thr-L; ala-L-glu-L; Salicin; Cd2+; GLUM; D-Fructose; Glycerol-3-phosphate; H2O; Cu2+; D-Mannitol; Cys-Gly; GLCN; NH3; hexanesulfonate; Fe2+; Maltose; Glycerol; Gly-Met; Phosphate; L-Methionine; Choline sulfate; Zn2+; Choline; ala-L-asp-L; Sucrose; Melibiose; ethanesulfonate; Dulcose; Taurine; Gly-Phe; D-Serine; L-Serine; Xylose; D-Methionine; N-Acetyl-D-glucosamine; Butyro-betaine; Gly-Cys; Ursin; LACT; XAN; Gly-Gln; Riboflavin; Amylotriose; Sorbitol; D-Alanine; Mg; D-Mannose; Thyminose; Isethionate; butanesulfonate; L-Lysine; BET; Gly-Tyr; fe3; Na+; Mn2+; Co2+; ARSENOBETAINE; L-Methionine S-oxide; Hg2+; Ala-Leu; L-Cysteate; gly-asp-L; D-Glucose; MOPS; TRHL; D-Ribose; crotonobetaine; Sulfoacetate; gly-pro-L; Maltohexaose; Gly-Leu; O2; gly-glu-L; methanesulfonate; Ala-Gln; Uracil; L-Glutamine; met-L-ala-L; gly-asn-L; K+; Ala-His; Thiamin; CELB; L-Inositol; CO2; Nicotinamide ribonucleotide; L-Arginine; L-Isoleucine; L-Tryptophan; Cl-; ocdca; Heme; PAN; Menaquinone 7; Spermidine; L-Valine; Sulfate; Folate; Ca2+.

Boundary reactions, cytosol, both ways: Biomass.